Alternate Carbon Metabolism in Salmonella enterica subsp. enterica serovar Typhimurium str. LT2
Subsystem of STM_v1_0 (opencobra/m_model_collection), a genome-scale metabolic model of Salmonella enterica subsp. enterica serovar Typhimurium str. LT2. It holds 147 reactions and 132 genes.
The model file names no subsystems; reactions are grouped by the subsystem or pathway that their identifiers have in BiGG, VMH, KEGG or MetaCyc, so a group may be only a fragment of its pathway.

1. arabinose 5 phosphate isomerase, EC 5.3.1.13
   D-Ribulose-5-phosphate ⇌ D-Arabinose-5-phosphate  (cytosol)
   Genes: STM2838.S or yrbH

2. alpha amylase
   1-4-alpha-D-glucan → Maltohexaose  (cytosol)
   Genes: amyA

3. Amylomaltase maltohexaose, EC 2.4.1.25
   Maltose + Maltohexaose → Maltoheptaose + D-Glucose  (cytosol)
   Genes: malQ

4. D glucose O acetyltransferase, EC 2.3.1.79
   Acetyl-CoA + D-Glucose ⇌ 6-Acetyl-D-glucose + Coenzyme-A  (cytosol)
   Genes: maa

5. acetate CoA ligase ADP forming, EC 6.2.1.13
   Propionate-n-C30 + ATP + Coenzyme-A → Propanoyl-CoA + Phosphate + ADP  (cytosol)
   Genes: prpE or acs

6. 2 methylcitrate synthase, EC 2.3.3.5
   Propanoyl-CoA + H2O + Oxaloacetate → H + 2-Methylcitrate + Coenzyme-A  (cytosol)
   Genes: prpC

7. 2 methylcitrate dehydratase, EC 4.2.1.79
   2-Methylcitrate → H2O + cis-2-Methylaconitate  (cytosol)
   Genes: prpD

8. maltose O acetyltransferase, EC 2.3.1.79
   Acetyl-CoA + Maltose ⇌ Acetyl-maltose + Coenzyme-A  (cytosol)
   Genes: maa

9. 2 Oxobutanoate formate lyase, EC 2.3.1, 2.3.1.54
   2-Oxobutanoate + Coenzyme-A → Propanoyl-CoA + Formate  (cytosol)
   Genes: ((pflA and pflB) and yfiD) or (pflA and pflB) or (pflA and tdcE)

10. Phosphate acetyltransferase, EC 2.3.1.222, 2.3.1.8
   Propanoyl-CoA + Phosphate → Propanoyl-phosphate + Coenzyme-A  (cytosol)
   Genes: pta or pduL

11. Propionate kinase, EC 2.7.2.15
   Propanoyl-phosphate + ADP ⇌ Propionate-n-C30 + ATP  (cytosol)
   Genes: tdcD or pduW or ackA

12. xylose isomerase, EC 5.3.1.5
   D-Glucose ⇌ D-Fructose  (cytosol)
   Genes: xylA

13. hexokinase D fructoseATP, EC 2.7.1.1, 2.7.1.4
   ATP + D-Fructose → H + ADP + D-Fructose-6-phosphate  (cytosol)
   Genes: yajF

14. D fructose 6 phosphate phosphatase
   H2O + D-Fructose-6-phosphate → Phosphate + D-Fructose  (cytosol)
   Genes: ybiV(2) or ybiV(1)

15. mannitol 1 phosphate 5 dehydrogenase, EC 1.1.1.17
   D-Mannitol-1-phosphate + Nicotinamide-adenine-dinucleotide ⇌ H + D-Fructose-6-phosphate + Nicotinamide-adenine-dinucleotide--reduced  (cytosol)
   Genes: mtlD

16. mannose 6 phosphate isomerase, EC 5.3.1.8
   D-Mannose-6-phosphate ⇌ D-Fructose-6-phosphate  (cytosol)
   Genes: manA

17. sorbitol 6 phosphate dehydrogenase, EC 1.1.1.140
   D-Sorbitol-6-phosphate + Nicotinamide-adenine-dinucleotide ⇌ H + Nicotinamide-adenine-dinucleotide--reduced + D-Fructose-6-phosphate  (cytosol)
   Genes: srlD

18. 2 dehydro D gluconate reductase NADH
   H + Nicotinamide-adenine-dinucleotide--reduced + 2-Dehydro-D-gluconate → D-Gluconate + Nicotinamide-adenine-dinucleotide  (cytosol)
   Genes: yiaE

19. 5 dehydro D gluconate reductase, EC 1.1.1, 1.1.1.69
   5-Dehydro-D-gluconate + Nicotinamide-adenine-dinucleotide-phosphate--reduced + H ⇌ D-Gluconate + Nicotinamide-adenine-dinucleotide-phosphate  (cytosol)
   Genes: idnO

20. gluconokinase, EC 2.7.1.12
   ATP + D-Gluconate → H + ADP + 6-Phospho-D-gluconate  (cytosol)
   Genes: idnK or gntK

21. aldehyde dehydrogenase acetaldehyde NADP, EC 1.2.1.-, 1.2.1.4, 1.2.1.5
   H2O + Nicotinamide-adenine-dinucleotide-phosphate + Acetaldehyde → Acetate + Nicotinamide-adenine-dinucleotide-phosphate--reduced + 2 H  (cytosol)
   Genes: aldB

22. 2 dehydro D gluconate reductase NADPH, EC 1.1.1.215
   Nicotinamide-adenine-dinucleotide-phosphate--reduced + H + 2-Dehydro-D-gluconate → D-Gluconate + Nicotinamide-adenine-dinucleotide-phosphate  (cytosol)
   Genes: yiaE

23. aldehyde dehydrogenase propanal NADP
   H2O + Propanal + Nicotinamide-adenine-dinucleotide-phosphate → Propionate-n-C30 + Nicotinamide-adenine-dinucleotide-phosphate--reduced + 2 H  (cytosol)
   Genes: aldB

24. 2 dehydro L gulonate reductase NADPH
   Nicotinamide-adenine-dinucleotide-phosphate--reduced + H + 2-Dehydro-L-gulonate → L-Idonate + Nicotinamide-adenine-dinucleotide-phosphate  (cytosol)
   Genes: yiaE

25. L idonate 5 dehydrogenase, EC 1.1.1.264, 1.1.1.366
   5-Dehydro-D-gluconate + H + Nicotinamide-adenine-dinucleotide--reduced ⇌ Nicotinamide-adenine-dinucleotide + L-Idonate  (cytosol)
   Genes: idnD

26. Glycerol dehydrogenase, EC 1.1.1.6
   Glycerol + Nicotinamide-adenine-dinucleotide → H + Dihydroxyacetone + Nicotinamide-adenine-dinucleotide--reduced  (cytosol)
   Genes: gldA or STM3529

27. 2 dehydro L gulonate reductase NADH
   H + 2-Dehydro-L-gulonate + Nicotinamide-adenine-dinucleotide--reduced → Nicotinamide-adenine-dinucleotide + L-Idonate  (cytosol)
   Genes: yiaE

28. lacaldehyde reductase S propane 1 2 diol forming, EC 1.1.1.77
   L-Lactaldehyde + H + Nicotinamide-adenine-dinucleotide--reduced ⇌ S-Propane-1-2-diol + Nicotinamide-adenine-dinucleotide  (cytosol)
   Genes: fucO

29. tartronate semialdehyde reductase, EC 1.1.1, 1.1.1.60
   H + 2-Hydroxy-3-oxopropanoate + Nicotinamide-adenine-dinucleotide--reduced ⇌ R-Glycerate + Nicotinamide-adenine-dinucleotide  (cytosol)
   Genes: glxR or garR

30. ureidoglycolate dehydrogenase, EC 1.1.1.154, 1.1.1.350
   --Ureidoglycolate + Nicotinamide-adenine-dinucleotide → Oxalureate + H + Nicotinamide-adenine-dinucleotide--reduced  (cytosol)
   Genes: allD

31. 2 5 diketo D gluconate reductase NADH
   H + 2-5-diketo-D-gluconate + Nicotinamide-adenine-dinucleotide--reduced → 5-Dehydro-D-gluconate + Nicotinamide-adenine-dinucleotide  (cytosol)
   Genes: yiaE

32. L indonate 5 dehydrogenase NADP, EC 1.1.1.264
   5-Dehydro-D-gluconate + Nicotinamide-adenine-dinucleotide-phosphate--reduced + H → Nicotinamide-adenine-dinucleotide-phosphate + L-Idonate  (cytosol)
   Genes: idnD

33. glycerol 3 phosphate dehydrogenase NADP, EC 1.1.1.94
   Glycerol-3-phosphate + Nicotinamide-adenine-dinucleotide-phosphate ⇌ Nicotinamide-adenine-dinucleotide-phosphate--reduced + H + Dihydroxyacetone-phosphate  (cytosol)
   Genes: gpsA

34. L fuculose 1 phosphate aldolase, EC 4.1.2.17
   L-Fuculose-1-phosphate ⇌ L-Lactaldehyde + Dihydroxyacetone-phosphate  (cytosol)
   Genes: fucA or ygbL

35. Rhamnulose 1 phosphate aldolase, EC 4.1.2.19
   L-Rhamnulose-1-phosphate ⇌ L-Lactaldehyde + Dihydroxyacetone-phosphate  (cytosol)
   Genes: rhaD

36. Tagatose bisphosphate aldolase, EC 4.1.2.40
   D-Tagatose-1-6-biphosphate ⇌ Dihydroxyacetone-phosphate + Glyceraldehyde-3-phosphate  (cytosol)
   Genes: STM3257 and STM3253

37. 2-dehydro-3-deoxy-6-phosphogalactonate aldolase, EC 4.1.2.21, 4.1.2.55
   2-Dehydro-3-deoxy-D-galactonate-6-phosphate ⇌ Pyruvate + Glyceraldehyde-3-phosphate  (cytosol)

38. methylisocitrate lyase, EC 4.1.3.30
   methylisocitrate ⇌ Pyruvate + Succinate  (cytosol)
   Genes: prpB

39. 2 5 diketo D gluconate reductase
   Nicotinamide-adenine-dinucleotide-phosphate--reduced + H + 2-5-diketo-D-gluconate → 2-Dehydro-L-gulonate + Nicotinamide-adenine-dinucleotide-phosphate  (cytosol)
   Genes: yqhE or yafB

40. Ketoinositol reductase
   myo-Inositol + Nicotinamide-adenine-dinucleotide-phosphate ⇌ 2-Inosose + Nicotinamide-adenine-dinucleotide-phosphate--reduced + H  (cytosol)
   Genes: STM4433 or STM4425

41. 2-Inosose dehydratase, EC 4.2.1.44
   2-Inosose → H2O + D-2,3-Diketo 4-deoxy-epi-inositol  (cytosol)
   Genes: STM4424.S

42. 2 5 diketo D gluconate reductase NADPH, EC 1.1.1, 1.1.1.215
   Nicotinamide-adenine-dinucleotide-phosphate--reduced + H + 2-5-diketo-D-gluconate → 5-Dehydro-D-gluconate + Nicotinamide-adenine-dinucleotide-phosphate  (cytosol)
   Genes: yiaE

43. Hydroxypyruvate reductase NADPH, EC 1.1.1, 1.1.1.79, 1.1.1.81
   Nicotinamide-adenine-dinucleotide-phosphate--reduced + H + Hydroxypyruvate → R-Glycerate + Nicotinamide-adenine-dinucleotide-phosphate  (cytosol)
   Genes: yiaE or ycdW

44. alcohol dehydrogenase glycerol, EC 1.1.1.21, 1.1.1.72
   H + Nicotinamide-adenine-dinucleotide--reduced + D-Glyceraldehyde ⇌ Glycerol + Nicotinamide-adenine-dinucleotide  (cytosol)
   Genes: STM1627

45. glycerol kinase, EC 2.7.1.30
   Glycerol + ATP → Glycerol-3-phosphate + H + ADP  (cytosol)
   Genes: glpK

46. glycerol 3 phosphatase, EC 3.1.3.2, 3.1.3.21
   H2O + Glycerol-3-phosphate → Phosphate + Glycerol  (cytosol)
   Genes: ybiV(2) or ybiV(1)

47. Galactitol 1 phosphate dehydrogenase, EC 1.1.1.251, 1.1.1.
   Nicotinamide-adenine-dinucleotide + Galactitol-1-phosphate ⇌ H + Nicotinamide-adenine-dinucleotide--reduced + D-Tagatose-6-phosphate  (cytosol)
   Genes: STM3261

48. 2 3 dioxo L gulonate reductase, EC 1.1.1.130
   2-3-Dioxo-L-gulonate + H + Nicotinamide-adenine-dinucleotide--reduced → 3-Dehydro-L-gulonate + Nicotinamide-adenine-dinucleotide  (cytosol)
   Genes: yiaK

49. 3 keto L gulonate kinase, EC 2.7.1.53
   3-Dehydro-L-gulonate + ATP → H + ADP + 3-keto-L-gulonate-6-phosphate  (cytosol)
   Genes: lyxK

50. 3 keto L gulonate 6 phosphate decarboxylase, EC 4.1.1.85
   H + 3-keto-L-gulonate-6-phosphate → CO2 + L-Xylulose-5-phosphate  (cytosol)
   Genes: sgaH or sgbH

51. L xylulose 5 phosphate 3 epimerase, EC 5.-.-.-, 5.1.3.22
   L-Xylulose-5-phosphate → L-Ribulose-5-phosphate  (cytosol)
   Genes: sgaU

52. L ribulose phosphate 4 epimerase, EC 5.1.3.4
   L-Ribulose-5-phosphate ⇌ D-Xylulose-5-phosphate  (cytosol)
   Genes: araD or sgaE or sgbE

53. Mannonate oxidoreductase, EC 1.1.1.57
   D-Mannonate + Nicotinamide-adenine-dinucleotide ⇌ H + Nicotinamide-adenine-dinucleotide--reduced + D-Fructuronate  (cytosol)
   Genes: STM3136

54. glucuronate isomerase D glucuronate, EC 5.3.1.12
   D-Glucuronate ⇌ D-Fructuronate  (cytosol)
   Genes: STM3137

55. Hydroxypyruvate reductase NADH, EC 1.1.1.26, 1.1.1.29, 1.1.1.81
   H + Nicotinamide-adenine-dinucleotide--reduced + Hydroxypyruvate → R-Glycerate + Nicotinamide-adenine-dinucleotide  (cytosol)
   Genes: ycdW or yiaE

56. L-gulonate reductase, EC 1.1.1.380
   2 Nicotinamide-adenine-dinucleotide + L-gulonate → D-Fructuronate + 2 Nicotinamide-adenine-dinucleotide--reduced  (cytosol)

57. Phosphofructokinase, EC 2.7.1.11, 2.7.1.144, 2.7.1.56
   ATP + D-Tagatose-6-phosphate → D-Tagatose-1-6-biphosphate + H + ADP  (cytosol)
   Genes: pfkA or STM3257 or pfkB

58. Maltodextrin glucosidase maltoheptaose, EC 3.2.1.20
   H2O + Maltoheptaose → Maltohexaose + D-Glucose  (cytosol)
   Genes: malZ

59. Maltodextrin glucosidase maltohexaose, EC 3.2.1.20
   H2O + Maltohexaose → Maltopentaose + D-Glucose  (cytosol)
   Genes: malZ

60. Amylomaltase maltopentaose, EC 2.4.1.25
   Maltopentaose + Maltose → Maltohexaose + D-Glucose  (cytosol)
   Genes: malQ

61. Maltodextrin phosphorylase maltohexaose, EC 2.4.1.1
   Phosphate + Maltohexaose ⇌ Maltopentaose + D-Glucose-1-phosphate  (cytosol)
   Genes: malP

62. Maltodextrin phosphorylase maltopentaose, EC 2.4.1.1
   Phosphate + Maltopentaose ⇌ Maltotetraose + D-Glucose-1-phosphate  (cytosol)
   Genes: malP

63. Maltodextrin phosphorylase maltoheptaose, EC 2.4.1.1
   Phosphate + Maltoheptaose ⇌ D-Glucose-1-phosphate + Maltohexaose  (cytosol)
   Genes: malP

64. phosphoglucomutase, EC 5.4.2.2, 5.4.2.5, 5.4.2.8
   D-Glucose-1-phosphate ⇌ D-Glucose-6-phosphate  (cytosol)
   Genes: pgm or yqaB

65. alpha alpha trehalose phosphate synthase UDP forming, EC 2.4.1.15
   D-Glucose-6-phosphate + UDPglucose → UDP + H + alpha-alpha-Trehalose-6-phosphate  (cytosol)
   Genes: otsA

66. trehalose 6 phosphate hydrolase, EC 3.2.1.122, 3.2.1.93
   H2O + alpha-alpha-Trehalose-6-phosphate → D-Glucose-6-phosphate + D-Glucose  (cytosol)
   Genes: treC

67. trehalose phosphatase, EC 3.1.3.12
   H2O + alpha-alpha-Trehalose-6-phosphate → Phosphate + Trehalose  (cytosol)
   Genes: otsB

68. alpha alpha trehalase, EC 3.2.1.28
   H2O + Trehalose → 2 D-Glucose  (cytosol)
   Genes: treF

69. UDPglucose hexose 1 phosphate uridylyltransferase, EC 2.7.7.12
   alpha-D-Galactose-1-phosphate + UDPglucose ⇌ UDPgalactose + D-Glucose-1-phosphate  (cytosol)
   Genes: galT

70. UDPglucose 4 epimerase, EC 5.1.3.2
   UDPglucose ⇌ UDPgalactose  (cytosol)
   Genes: galE

71. Amylomaltase maltotetraose, EC 2.4.1.25
   Maltose + Maltotetraose → Maltopentaose + D-Glucose  (cytosol)
   Genes: malQ

72. Maltodextrin glucosidase maltopentaose, EC 3.2.1.20, 3.2.1.74
   H2O + Maltopentaose → Maltotetraose + D-Glucose  (cytosol)
   Genes: malZ

73. Maltodextrin glucosidase maltotetraose
   H2O + Maltotetraose → Maltotriose + D-Glucose  (cytosol)
   Genes: malZ

74. Amylomaltase maltotriose, EC 2.4.1.25
   Maltose + Maltotriose → Maltotetraose + D-Glucose  (cytosol)
   Genes: malQ

75. Maltodextrin glucosidase maltotriose, EC 3.2.1.20
   H2O + Maltotriose → Maltose + D-Glucose  (cytosol)
   Genes: malZ

76. alpha amylase periplasm
   1-4-alpha-D-glucan → Maltohexaose  (periplasm)
   Genes: malS

77. N acetylmuramate 6 phosphate hydrolase, EC 4.2.1.126
   H2O + N-acetylmuramate-6-phosphate → D-Lactate + N-Acetyl-D-glucosamine-6-phosphate  (cytosol)

78. N acetylglucosamine 6 phosphate deacetylase, EC 3.5.1.25
   H2O + N-Acetyl-D-glucosamine-6-phosphate → Acetate + D-Glucosamine-6-phosphate  (cytosol)
   Genes: nagA

79. glucosamine 6 phosphate deaminase, EC 3.5.99.6
   H2O + D-Glucosamine-6-phosphate → D-Fructose-6-phosphate + Ammonium  (cytosol)
   Genes: nagB

80. N acetylmannosamine 6 phosphate epimerase, EC 5.1.3.9
   N-Acetyl-D-mannosamine-6-phosphate ⇌ N-Acetyl-D-glucosamine-6-phosphate  (cytosol)
   Genes: nanE

81. N Acetylneuraminate lyase, EC 4.1.3.3
   N-Acetylneuraminate → Pyruvate + N-Acetyl-D-mannosamine  (cytosol)
   Genes: nanA

82. N acetyl D mannosamine kinase, EC 2.7.1.60
   N-Acetyl-D-mannosamine + ATP → H + ADP + N-Acetyl-D-mannosamine-6-phosphate  (cytosol)
   Genes: nanK

83. adenosine hydrolase, EC 3.2.2.1, 3.2.2.7, 3.2.2.8
   H2O + Adenosine → Adenine + D-Ribose  (cytosol)
   Genes: rihC

84. ribokinase, EC 2.7.1.15
   D-Ribose + ATP → alpha-D-Ribose-5-phosphate + H + ADP  (cytosol)
   Genes: rbsK or STM3793

85. phosphopentomutase, EC 5.4.2, 5.4.2.2, 5.4.2.7
   alpha-D-Ribose-1-phosphate ⇌ alpha-D-Ribose-5-phosphate  (cytosol)
   Genes: deoB

86. ribose 5 phosphate phosphatase
   H2O + alpha-D-Ribose-5-phosphate → Phosphate + D-Ribose  (cytosol)
   Genes: ybiV(2) or ybiV(1)

87. allantoate amidohydrolase, EC 3.5.3.9
   2 H2O + 2 H + Allantoate → CO2 + --Ureidoglycolate + 2 Ammonium  (cytosol)
   Genes: allC

88. L arabinose isomerase, EC 5.3.1.4, 5.3.1.5
   L-Arabinose ⇌ L-Ribulose  (cytosol)
   Genes: araA

89. L ribulokinase L ribulose, EC 2.7.1.16
   ATP + L-Ribulose → L-Ribulose-5-phosphate + H + ADP  (cytosol)
   Genes: araB

90. L ascorbate 6 phosphate lactonase, EC 3.1.1, 3.1.1.-
   H2O + L-ascorbate-6-phosphate → H + 3-keto-L-gulonate-6-phosphate  (cytosol)
   Genes: yjfR

91. Cytidine hydrolase, EC 3.2.2.3, 3.2.2.8
   H2O + Cytidine → D-Ribose + Cytosine  (cytosol)
   Genes: ybeK or rihC

92. L fucose isomerase, EC 5.3.1.3
   L-Fucose ⇌ L-fuculose  (cytosol)
   Genes: fucI

93. L fuculokinase, EC 2.7.1.51
   L-fuculose + ATP → L-Fuculose-1-phosphate + H + ADP  (cytosol)
   Genes: fucK

94. fructose 1 phosphate kinase, EC 2.7.1.56
   D-Fructose-1-phosphate + ATP → H + ADP + D-Fructose-1-6-bisphosphate  (cytosol)
   Genes: fruK

95. glycerol 2 phosphate phosphatase periplasmic, EC 3.1.3.19
   H2O + Glycerol-2-phosphate → Glycerol + Phosphate  (periplasm)
   Genes: aphA

96. aldose 1 epimerase, EC 5.1.3.3
   beta-D-Galactose → D-Galactose  (periplasm)
   Genes: galM

97. a galactosidase melibiose, EC 3.2.1.22
   H2O + Melibiose → D-Galactose + D-Glucose  (cytosol)
   Genes: melA

98. galactokinase, EC 2.7.1.6
   D-Galactose + ATP → alpha-D-Galactose-1-phosphate + H + ADP  (cytosol)
   Genes: galK or wcaK

99. glucarate dehydratase, EC 4.2.1.40
   D-Glucarate → H2O + 5-Dehydro-4-deoxy-D-glucarate  (cytosol)
   Genes: gudD or ygcY

100. 5 dehydro 4 deoxyglucarate aldolase, EC 4.1.2.20
   5-Dehydro-4-deoxy-D-glucarate → Pyruvate + 2-Hydroxy-3-oxopropanoate  (cytosol)
   Genes: garL

101. hydroxypyruvate isomerase, EC 5.3.1.22
   Hydroxypyruvate ⇌ 2-Hydroxy-3-oxopropanoate  (cytosol)
   Genes: gip

102. Lyxose isomerase, EC 5.3.1.-
   L-Lyxose → L-Xylulose  (cytosol)
   Genes: rhaA

103. L xylulokinase, EC 2.7.1.53
   ATP + L-Xylulose → H + ADP + L-Xylulose-5-phosphate  (cytosol)
   Genes: araB or lyxK

104. methylmalonyl CoA epimerase, EC 5.1.99.1
   R-Methylmalonyl-CoA ⇌ S-Methylmalonyl-CoA  (cytosol)

105. Phosphoglycolate phosphatase, EC 3.1.3.18
   H2O + 2-Phosphoglycolate → Phosphate + Glycolate  (cytosol)
   Genes: gph

106. Glycolate oxidase
   Glycolate + Ubiquinone-8 → Glyoxylate + Ubiquinol-8  (cytosol)
   Genes: STM1620

107. Glycolate oxidase
   Glycolate + Menaquinone-8 → Menaquinol-8 + Glyoxylate  (cytosol)
   Genes: STM1620

108. Glycolate oxidase
   Glycolate + 2-Demethylmenaquinone-8 → 2-Demethylmenaquinol-8 + Glyoxylate  (cytosol)
   Genes: STM1620

109. phosphopentomutase 2 deoxyribose, EC 5.4.2.7
   2-Deoxy-D-ribose-1-phosphate ⇌ 2-Deoxy-D-ribose-5-phosphate  (cytosol)
   Genes: deoB

110. deoxyribose phosphate aldolase, EC 4.1.2.4
   2-Deoxy-D-ribose-5-phosphate → Acetaldehyde + Glyceraldehyde-3-phosphate  (cytosol)
   Genes: deoC

111. ribose 5 phosphate phosphatase
   H2O + alpha-D-Ribose-5-phosphate → D-Ribose + Phosphate  (periplasm)
   Genes: aphA

112. L rhamnose isomerase, EC 5.3.1.14
   L-Rhamnose ⇌ L-Rhamnulose  (cytosol)
   Genes: rhaA

113. rhamnulokinase, EC 2.7.1.5
   L-Rhamnulose + ATP → L-Rhamnulose-1-phosphate + H + ADP  (cytosol)
   Genes: rhaB

114. alpha alpha trehalase periplasm, EC 3.2.1.28
   Trehalose + H2O → 2 D-Glucose  (periplasm)
   Genes: treA

115. UDP N acetyl D galactosamine pyrophosphohydrolase periplasm, EC 3.6.1.45
   UDP-N-acetyl-D-galactosamine + H2O → 2 H + N-Acetyl-D-galactosamine-1-phosphate + UMP  (periplasm)
   Genes: ushA

116. N acetyl D galactosamine 1 phosphatase periplasm, EC 3.1.3.10
   N-Acetyl-D-galactosamine-1-phosphate + H2O → Phosphate + N-Acetyl-D-galactosamine  (periplasm)

117. UDP N acetyl D glucosamine pyrophosphohydrolase periplasm, EC 3.6.1.45
   UDP-N-acetyl-D-glucosamine + H2O → 2 H + UMP + N-Acetyl-D-glucosamine-1-phosphate  (periplasm)
   Genes: ushA

118. N acetyl D glucosamine 1 phosphatase periplasm, EC 3.1.3.10
   H2O + N-Acetyl-D-glucosamine-1-phosphate → Phosphate + N-Acetyl-D-glucosamine  (periplasm)

119. UDPgalactose pyrophosphohydrolase, EC 3.6.1.45
   UDPgalactose + H2O → 2 H + UMP + alpha-D-Galactose-1-phosphate  (periplasm)
   Genes: ushA

120. D galactose 1 phosphatase, EC 3.1.3.94
   H2O + alpha-D-Galactose-1-phosphate → D-Galactose + Phosphate  (periplasm)
   Genes: agp

121. UDPglucose pyrophosphohydrolase, EC 3.6.1.45, 3.6.1.8, 3.6.1.9
   UDPglucose + H2O → 2 H + UMP + D-Glucose-1-phosphate  (periplasm)
   Genes: ushA

122. UDP D glucuronate pyrophosphohydrolase periplasm
   H2O + UDP-D-glucuronate → 2 H + D-Glucuronate-1-phosphate + UMP  (periplasm)
   Genes: ushA

123. Glucuronate 1 phosphate phosphatase periplasm
   D-Glucuronate-1-phosphate + H2O → D-Glucuronate + Phosphate  (periplasm)

124. Uridine hydrolase, EC 3.2.2.3
   H2O + Uridine → D-Ribose + Uracil  (cytosol)
   Genes: ybeK or rihC

125. xylose isomerase, EC 5.3.1.5
   D-Xylose ⇌ D-Xylulose  (cytosol)
   Genes: xylA

126. xylulokinase, EC 2.7.1.17
   ATP + D-Xylulose → H + D-Xylulose-5-phosphate + ADP  (cytosol)
   Genes: xylB or araB

127. phosphomannomutase, EC 5.4.2.8
   D-Mannose-1-phosphate ⇌ D-Mannose-6-phosphate  (cytosol)
   Genes: cpsG or rfbK

128. mannose 6 phosphate phosphatase
   H2O + D-Mannose-6-phosphate → Phosphate + D-Mannose  (cytosol)
   Genes: ybiV(2) or ybiV(1)

129. hexokinase D mannoseATP, EC 2.7.1.1, 2.7.1.7
   ATP + D-Mannose → H + ADP + D-Mannose-6-phosphate  (cytosol)

130. glucuronate isomerase D galacturonate, EC 5.3.1.12
   D-Galacturonate ⇌ D-Tagaturonate  (cytosol)
   Genes: STM3137

131. D mannonate hydrolyase, EC 4.2.1.8
   D-Mannonate → H2O + 2-Dehydro-3-deoxy-D-gluconate  (cytosol)
   Genes: STM3135

132. 2 dehydro 3 deoxygluconokinase, EC 2.7.1.178, 2.7.1.45
   2-Dehydro-3-deoxy-D-gluconate + ATP → H + ADP + 2-Dehydro-3-deoxy-D-gluconate-6-phosphate  (cytosol)
   Genes: kdgK

133. D Tagatose 1 phosphate kinase
   ATP + D-Tagatose-1-phosphate → D-Tagatose-1-6-biphosphate + H + ADP  (cytosol)
   Genes: pfkB or STM3254

134. L  tartrate dehydratase, EC 4.2.1.32
   L-tartrate → H2O + Oxaloacetate  (cytosol)
   Genes: STM3355 and STM3354

135. 2 3 diaminopropionate amonnia lyase, EC 4.3.1.15
   H2O + 2-3-diaminopropionate → Pyruvate + 2 Ammonium  (cytosol)
   Genes: STM1002

136. galactarate dehydratase, EC 4.2.1.42
   D-Galactarate → H2O + 5-Dehydro-4-deoxy-D-glucarate  (cytosol)
   Genes: garD or STM3697

137. deoxyribokinase, EC 2.7.1.15
   2-Deoxy-D-ribose + ATP → 2-Deoxy-D-ribose-5-phosphate + H + ADP  (cytosol)
   Genes: STM3793

138. chitobiose-6-phosphate hydrolase
   H2O + chitobiose-6-phosphate → N-Acetyl-D-glucosamine-6-phosphate + N-Acetyl-D-glucosamine  (cytosol)
   Genes: celF Closed in the default model.

139. 2-Deoxy-5-Keto-D-gluconate kinase, EC 2.7.1.92
   ATP + 2-Deoxy-5-keto-D-gluconic acid → 2-Deoxy-5-keto-D-gluconic acid 6-phosphate + H + ADP  (cytosol)
   Genes: STM4420

140. 2-Deoxy-5-keto-D-gluconate 6-phosphate aldolase, EC 4.1.2.29
   2-Deoxy-5-keto-D-gluconic acid 6-phosphate → Malonate semialdehyde + Dihydroxyacetone-phosphate  (cytosol)

141. D-tartrate dehydratase, EC 4.2.1.81
   D-tartrate → H2O + Oxaloacetate  (cytosol)
   Genes: ptpS

142. Tricarballylate oxidase
   tricarballylate + Ubiquinone-8 → cis-Aconitate + Ubiquinol-8  (cytosol)
   Genes: citB and STM0691

143. 2hh24dd hydratase
   H2O + 2-Hydroxyhepta-2-4-dienedioate → 2,4-Dihydroxyhept-2-enedioate  (cytosol)
   Genes: hpaH

144. 2,4-dihydroxyhept-2-ene-1,7-dioic acid aldolase, EC 4.1.2, 4.1.2.52
   2,4-Dihydroxyhept-2-enedioate → Pyruvate + Succinic-semialdehyde  (cytosol)
   Genes: hpaI and STM2289

145. galactonate dehydratase, EC 4.2.1.140, 4.2.1.6
   D-Galactonate → H2O + 2-Dehydro-3-deoxy-D-galactonate  (cytosol)
   Genes: dgoA

146. 2 dehydro 3 deoxygalactonokinase, EC 2.7.1.178, 2.7.1.58
   2-Dehydro-3-deoxy-D-galactonate + ATP → H + ADP + 2-Dehydro-3-deoxy-D-galactonate-6-phosphate  (cytosol)
   Genes: dgoK

147. Arbutin 6 phosphate glucohydrolase, EC 3.2.1.86
   H2O + Arbutin-6-phosphate → D-Glucose-6-phosphate + Hydroquinone  (cytosol)
   Genes: bglA Closed in the default model.

Genes: yiaE, lyxK, idnO, STM2838.S, yrbH, amyA, malS, prpE, acs, nanA, rihC, nagA, aldB, allC, malQ, nanE, nanK, araA, yjfR, ybeK, dgoK, kdgK, yqhE, yafB, yiaK, deoC, ybiV(2), ybiV(1), fucI, fucK, fucA, ygbL, fruK, aphA, gpsA, nagB, agp, galK, wcaK, galM, melA, maa, garL, gudD, ygcY, gldA, STM3529, STM1620, glpK, idnK, gntK, yajF, gip, ycdW, idnD, sgaH, sgbH, fucO, rhaA, mtlD, manA, prpD, prpB, prpC, malZ, malP, pflA, pflB, yfiD, tdcE, pfkA, STM3257, pfkB, gph, pgm, yqaB, tdcD, pduW, ackA, deoB, pta, pduL, rbsK, STM3793, araB, araD, sgaE, sgbE, rhaB, rhaD, srlD, treC, otsB, otsA, treF, treA, glxR, garR, ushA, galE, galT, allD, sgaU, xylA, xylB, cpsG, rfbK, STM1627, STM3261, STM3253, STM3137, STM3135, STM3136, STM3254, STM3355, STM3354, STM1002, garD, STM3697, STM4433, STM4425, celF, STM4420, hpaI, STM2289, STM4424.S, ptpS, citB, STM0691, hpaH, dgoA, bglA